# Toluene degradation - Rhizobium rhizogenes K599
KEGG pathway aro00623
Organism: Rhizobium rhizogenes K599 (Prokaryotes > Bacteria > Alphaproteobacteria > Rhizobium)
Projected from a reference pathway through KEGG orthologs, so not all of it need apply to this organism.
Class: Metabolism > Xenobiotics biodegradation and metabolism

Reactions:
* 3-Chloro-2-methyldienelactone => 3-Chloro-2-methylmaleylacetate. 3-Chloro-2-methyldienelactone + H2O <=> 3-Chloro-2-methylmaleylacetate (R09220, EC 3.1.1.45). Catalysed by carboxymethylenebutenolidase: B0909_10370.
* 2-Chloro-5-methyl-cis-dienelactone => 2-Chloro-5-methylmaleylacetate. 2-Chloro-5-methyl-cis-dienelactone + H2O <=> 2-Chloro-5-methylmaleylacetate (R09222, EC 3.1.1.45). Catalysed by carboxymethylenebutenolidase: B0909_10370.
* 2-Chloro-5-methylmaleylacetate => 5-Methylmaleylacetate. 2-Chloro-5-methylmaleylacetate + NADH + H+ <=> 5-Methylmaleylacetate + NAD+ + Hydrochloric acid (R09223, EC 1.3.1.32). Catalysed by maleylacetate reductase: B0909_00300.
* 5-Methylmaleylacetate => 2-Methyl-3-oxoadipate. 5-Methylmaleylacetate + NADH + H+ <=> 2-Methyl-3-oxoadipate + NAD+ (R09224, EC 1.3.1.32). Catalysed by maleylacetate reductase: B0909_00300.
